One subsystem of filtered-Reactions.tbl (DriesClose/Validation-PaRMMoSaHN), a genome-scale metabolic model of an organism or community that the file does not name: 38 reactions and 21 genes.

- H2O + ATP => Phosphate + H+ + ADP in the cytosol. ATP phosphohydrolase (protein-secreting) (EC 7.1.2.2, 3.6.3.14), encoded by (KDHFCO_10065 and KDHFCO_10075) or KDHFCO_01420 or KDHFCO_01425 or KDHFCO_01725 or KDHFCO_01730 or KDHFCO_06260 or KDHFCO_06265 or KDHFCO_06510 or KDHFCO_08035 or KDHFCO_08250 or KDHFCO_08415 or KDHFCO_09605 or KDHFCO_09630 or KDHFCO_09810 or KDHFCO_09815 or KDHFCO_10050 or KDHFCO_10265.
- H2O + UDP => Phosphate + 2 H+ + UMP in the cytosol. UDP phosphohydrolase (EC 3.6.1.6), encoded by KDHFCO_08035.
- H2O + UMP => Phosphate + Uridine in the cytosol. Uridine 5'-monophosphate phosphohydrolase (EC 3.1.3.5), encoded by KDHFCO_05215 or KDHFCO_07385.
- H2O + UTP => Phosphate + H+ + UDP in the cytosol. UTP phosphohydrolase (EC 3.6.1.15), encoded by KDHFCO_08035.
- H2O + AMP => Phosphate + Adenosine in the cytosol. Adenosine 5'-monophosphate phosphohydrolase (EC 3.1.3.5), encoded by KDHFCO_05215 or KDHFCO_07385.
- H2O + GDP => Phosphate + 2 H+ + GMP in the cytosol. GDP phosphohydrolase (EC 3.6.1.6), encoded by KDHFCO_08035.
- H2O + GMP => Phosphate + Guanosine in the cytosol. Guanosine 5'-monophosphate phosphohydrolase (EC 3.1.3.5), encoded by KDHFCO_05215 or KDHFCO_07385.
- H2O + GTP => Phosphate + H+ + GDP in the cytosol. GTP phosphohydrolase (vesicle-releasing) (EC 3.6.1.15), encoded by KDHFCO_08035.
- H2O + CMP => Phosphate + Cytidine in the cytosol. Cytidine-5'-monophosphate phosphohydrolase (EC 3.1.3.5), encoded by KDHFCO_05215 or KDHFCO_07385.
- ATP + NH3 + UTP => Phosphate + 2 H+ + ADP + CTP in the cytosol. UTP:ammonia ligase(ADP-forming) (EC 6.3.4.2), encoded by KDHFCO_02430.
- H2O + CTP => Phosphate + H+ + CDP in the cytosol. CTP phosphohydrolase (EC 3.6.1.15), encoded by KDHFCO_08035.
- H2O + CDP => Phosphate + 2 H+ + CMP in the cytosol. CDP phosphohydrolase (EC 3.6.1.6), encoded by KDHFCO_08035.
- H2O + ATP + L-Glutamine + UTP => Phosphate + 2 H+ + ADP + L-Glutamate + CTP in the cytosol. UTP:L-glutamine amido-ligase (ADP-forming) (EC 6.3.4.2), encoded by KDHFCO_02430.
- H2O + TPP => Phosphate + 2 H+ + Thiamine phosphate in the cytosol. Thiamin diphosphate phosphohydrolase (EC 3.6.1.15), encoded by KDHFCO_08035.
- H2O + ITP => Phosphate + H+ + IDP in the cytosol. ITP phosphohydrolase (EC 3.6.1.15), encoded by KDHFCO_08035.
- H2O + IDP => Phosphate + 2 H+ + IMP in the cytosol. IDP phosphohydrolase (EC 3.6.1.6), encoded by KDHFCO_08035.
- H2O + IMP => Phosphate + Inosine in the cytosol. Inosine 5'-monophosphate phosphohydrolase (EC 3.1.3.5), encoded by KDHFCO_05215 or KDHFCO_07385.
- H2O + dAMP => Phosphate + Deoxyadenosine in the cytosol. 2'-Deoxyadenosine 5'-monophosphate phosphohydrolase (EC 3.1.3.5), encoded by KDHFCO_05215 or KDHFCO_07385.
- H2O + dUMP => Phosphate + Deoxyuridine in the cytosol. 2'-Deoxyuridine 5'-monophosphate phosphohydrolase (EC 3.1.3.5), encoded by KDHFCO_05215 or KDHFCO_07385.
- H2O + NTP => Phosphate + H+ + NDP in the cytosol. NTP phosphohydrolase (EC 3.6.1.15), encoded by KDHFCO_08035.
- H2O + Nicotinamide ribonucleotide => Phosphate + N-Ribosylnicotinamide in the cytosol. Nicotinamide ribonucleotide phosphohydrolase (EC 3.1.3.5), encoded by KDHFCO_05215 or KDHFCO_07385.
- H2O + dUTP => Phosphate + H+ + dUDP in the cytosol. dUTP nucleotidohydrolase (EC 3.6.1.15), encoded by KDHFCO_08035.
- H2O + XMP => Phosphate + Xanthosine in the cytosol. Xanthosine 5'-phosphate phosphohydrolase (EC 3.1.3.5), encoded by KDHFCO_05215 or KDHFCO_07385.
- H2O + Nicotinate ribonucleotide => Phosphate + Nicotinate D-ribonucleoside in the cytosol. Nicotinate D-ribonucleotide phosphohydrolase (EC 3.1.3.5), encoded by KDHFCO_05215 or KDHFCO_07385.
- H2O + 5'-Ribonucleotide => Phosphate + H+ + Ribonucleoside in the cytosol. 5'-ribonucleotide phosphohydrolase (EC 3.1.3.5), encoded by KDHFCO_05215 or KDHFCO_07385.
- H2O + dIMP => Phosphate + Deoxyinosine in the cytosol. 5'-nucleotidase (dIMP) (EC 3.1.3.5), encoded by KDHFCO_05215 or KDHFCO_07385.
- H2O + dITP => Phosphate + H+ + dIDP in the cytosol. nucleoside-triphosphatase (dITP) (EC 3.6.1.15), encoded by KDHFCO_08035.
- H2O + XTP => Phosphate + H+ + XDP in the cytosol. nucleoside-triphosphatase (XTP) (EC 3.6.1.15), encoded by KDHFCO_08035.
- H2O + dGTP => Phosphate + H+ + dGDP in the cytosol. nucleoside triphosphate phosphohydrolase (EC 3.6.1.15), encoded by KDHFCO_08035.
- H2O + dGDP => Phosphate + 2 H+ + dGMP in the cytosol. NDPase (EC 3.6.1.6), encoded by KDHFCO_08035.
- H2O + dGMP => Phosphate + Deoxyguanosine in the cytosol. 2'-Deoxyguanosine 5'-monophosphate phosphohydrolase (EC 3.1.3.5), encoded by KDHFCO_05215 or KDHFCO_07385.
- H2O + dATP => Phosphate + H+ + dADP in the cytosol. nucleoside triphosphate phosphohydrolase (EC 3.6.1.15), encoded by KDHFCO_08035.
- H2O + dCTP => Phosphate + H+ + dCDP in the cytosol. nucleoside triphosphate phosphohydrolase (EC 3.6.1.15), encoded by KDHFCO_08035.
- H2O + dCDP => Phosphate + 2 H+ + dCMP in the cytosol. dCDP nucleotidohydrolase (EC 3.6.1.6), encoded by KDHFCO_08035.
- H2O + dCMP => Phosphate + Deoxycytidine in the cytosol. 2'-Deoxycytidine 5'-monophosphate phosphohydrolase (EC 3.1.3.5), encoded by KDHFCO_05215 or KDHFCO_07385.
- H2O + TTP => Phosphate + H+ + dTDP in the cytosol. NUCLEOSIDE-TRIPHOSPHATASE-RXN (EC 3.6.1.15), encoded by KDHFCO_08035.
- H2O + dTDP => Phosphate + 2 H+ + dTMP in the cytosol. dTDP phosphohydrolase (EC 3.6.1.6), encoded by KDHFCO_08035.
- H2O + dTMP => Phosphate + Thymidine in the cytosol. Thymidylate 5'-phosphohydrolase (EC 3.1.3.5), encoded by KDHFCO_05215 or KDHFCO_07385.

Subsystem: UTP and CTP dephosphorylation I